One subsystem of Path2Models BMID000000141271, a genome-scale metabolic model of Mycoplasma bovis (strain ATCC 25523 / PG45): 4 reactions and 5 genes.
The model assigns no subsystems; reactions are grouped by the KEGG pathway of their KEGG reaction, so a group may be only a fragment of its pathway. Arrows are two-way because the pipeline did not curate directions.

1. ATP:propanoate phosphotransferase, EC 2.7.2.1, 2.7.2.15
   ATP + propionate ⇌ propanoyl phosphate + ADP  (intracellular)
   Genes: MBOVPG45_RS00755 [MBOVPG45_0154] or MBOVPG45_RS01610 [MBOVPG45_0322]

2. propanoyl-CoA:phosphate propanoyltransferase, EC 2.3.1.8, 2.3.1.n10
   CoA + propanoyl phosphate ⇌ propionyl-CoA(4-) + phosphate  (intracellular)
   Genes: MBOVPG45_RS00750 [MBOVPG45_0153] or MBOVPG45_RS01615 [MBOVPG45_0323]

3. 2-Hydroxybutyrate:NAD+ oxidoreductase, EC 1.1.1.27
   H(+) + NADH(2-) + 2-oxobutanoate ⇌ 2-hydroxybutyrate + NAD(+)  (intracellular)
   Genes: MBOVPG45_RS01630 [MBOVPG45_0326]

4. Propane-1,3-diol:NAD+ 1-oxidoreductase, EC 1.1.1.1, 1.1.1.202
   H(+) + NADH(2-) + propanal ⇌ propan-1-ol + NAD(+)  (intracellular)

Subsystem: Propanoate metabolism